AGORA2 Enterococcus faecalis B1290: Pyrimidine synthesis
Organism: Enterococcus faecalis B1290
22 reactions and 15 genes.

1. Carbamoyl-Phosphate Synthase (Glutamine-Hydrolysing), EC 6.3.5.5
   2 ATP + L-glutamine + H2O + Bicarbonate -> 2 ADP + Carbamoyl phosphate + L-glutamate + 2 H+ + phosphate  (cytosol)
   Genes: 1151209.3.636_1.peg or 1151209.3.637_4.peg

2. aspartate carbamoyltransferase, EC 2.1.3.2
   L-aspartate + Carbamoyl phosphate -> N-Carbamoyl-L-aspartate + H+ + phosphate  (cytosol)
   Genes: 1151209.3.639_5.peg

3. Dihydroorotase, EC 3.5.2.3
   (S)-dihydroorotate + H2O <-> N-Carbamoyl-L-aspartate + H+  (cytosol)
   Genes: 1151209.3.638_6.peg

4. CTP Synthase (Glutamine), EC 6.3.4.2
   ATP + L-glutamine + H2O + UTP -> ADP + CTP + L-glutamate + 2 H+ + phosphate  (cytosol)
   Genes: 1151209.3.92_19.peg

5. Fumarate dependent DHORD, EC 1.3.98.1
   (S)-dihydroorotate + Fumarate -> Orotate + Succinate  (cytosol)
   Genes: 1151209.3.2846_9.peg

6. Orotidine-5-phosphate pyrophosphate phosphoribosyltransferase, EC 2.4.2.10
   Orotate + 5-Phospho-alpha-D-ribose 1-diphosphate -> Orotidine 5-phosphate + Diphosphate  (cytosol)
   Genes: 1151209.3.632_13.peg

7. Orotidine-5-Phosphate Decarboxylase, EC 4.1.1.23
   H+ + Orotidine 5-phosphate -> CO2 + UMP  (cytosol)
   Genes: 1151209.3.633_14.peg

8. Uridine Kinase (ATP:Uridine), EC 2.7.1.213, 2.7.1.48
   ATP + Uridine -> ADP + H+ + UMP  (cytosol)
   Genes: QAG_RS13880

9. cytidine kinase (dCTP:Cytidine), EC 2.7.1.48
   Cytidine + dCTP -> CMP + dCDP + H+  (cytosol)
   Genes: QAG_RS13880

10. cytidine kinase (dUTP:Cytidine), EC 2.7.1.48
   Cytidine + dUTP -> CMP + dUDP + H+  (cytosol)
   Genes: QAG_RS13880

11. cytidine kinase (dATP:Cytidine), EC 2.7.1.48
   Cytidine + dATP -> CMP + dADP + H+  (cytosol)
   Genes: QAG_RS13880

12. cytidine kinase (dGTP:Cytidine), EC 2.7.1.48
   Cytidine + dGTP -> CMP + dGDP + H+  (cytosol)
   Genes: QAG_RS13880

13. cytidine kinase (dTTP:Cytidine), EC 2.7.1.48
   Cytidine + dTTP -> CMP + dTDP + H+  (cytosol)
   Genes: QAG_RS13880

14. uridine kinase (GTP:Uridine), EC 2.7.1.48
   GTP + Uridine -> GDP + H+ + UMP  (cytosol)
   Genes: QAG_RS13880

15. uridine kinase (ITP:Uridine), EC 2.7.1.48
   ITP(3-) + Uridine -> H+ + IDP(3-) + UMP  (cytosol)
   Genes: QAG_RS13880

16. uridine kinase (UTP:Uridine), EC 2.7.1.48
   Uridine + UTP -> H+ + UDP + UMP  (cytosol)
   Genes: QAG_RS13880

17. uridine kinase (dCTP:Uridine), EC 2.7.1.48
   dCTP + Uridine -> dCDP + H+ + UMP  (cytosol)
   Genes: QAG_RS13880

18. uridine kinase (dUTP:Uridine), EC 2.7.1.48
   dUTP + Uridine -> dUDP + H+ + UMP  (cytosol)
   Genes: QAG_RS13880

19. uridine kinase (dATP:Uridine), EC 2.7.1.48
   dATP + Uridine -> dADP + H+ + UMP  (cytosol)
   Genes: QAG_RS13880

20. uridine kinase (dGTP:Uridine), EC 2.7.1.48
   dGTP + Uridine -> dGDP + H+ + UMP  (cytosol)
   Genes: QAG_RS13880

21. uridine kinase (dTTP:Uridine), EC 2.7.1.48
   dTTP + Uridine -> dTDP + H+ + UMP  (cytosol)
   Genes: QAG_RS13880

22. yUMP synthetase, EC 4.2.1.70
   alpha-D-Ribose 5-phosphate + uracil <-> H2O + Pseudouridine 5-phosphate  (cytosol)
   Genes: ((QAG_RS18340 or QAG_RS15900) and QAG_RS05270) or unknown genes and QAG_RS07340 and QAG_RS06475 and unknown gene and QAG_RS14610)

Genes: 1151209.3.639_5.peg, 1151209.3.636_1.peg, 1151209.3.637_4.peg, 1151209.3.92_19.peg, 1151209.3.2846_9.peg, 1151209.3.638_6.peg, 1151209.3.633_14.peg, 1151209.3.632_13.peg, QAG_RS13880, QAG_RS18340, QAG_RS15900, QAG_RS05270, QAG_RS07340, QAG_RS06475, QAG_RS14610